Pantothenate and CoA biosynthesis in Beijerinckia indica subsp. indica (strain ATCC 9039 / DSM 1715 / NCIB 8712)
Subsystem of Path2Models BMID000000140532, a genome-scale metabolic model of Beijerinckia indica subsp. indica (strain ATCC 9039 / DSM 1715 / NCIB 8712). It holds 18 reactions and 19 genes.
The model assigns no subsystems; reactions are grouped by the KEGG pathway of their KEGG reaction, so a group may be only a fragment of its pathway. Arrows are two-way because the pipeline did not curate directions.

reaction | equation | compartment | EC | gene rule | PMID
pyruvate:pyruvate acetaldehydetransferase (decarboxylating) | H(+) + 2 pyruvate ⇌ CO(2) + 2-acetyllactate | intracellular | 2.2.1.6, 4.1.3.18 | Bind_1554 or Bind_2419 or Bind_2420 | -
2,3-Dihydroxy-3-methylbutanoate:NADP+ oxidoreductase (isomerizing) | H(+) + 2-acetyllactate + NADPH ⇌ NADP(+) + 2,3-dihydroxy-3-methylbutanoate | intracellular | 1.1.1.86 | Bind_2418 | -
2,3-Dihydroxy-3-methylbutanoate hydro-lyase | 2,3-dihydroxy-3-methylbutanoate ⇌ H2O + 3-methyl-2-oxobutanoate | intracellular | 4.2.1.9 | Bind_2717 or Bind_2821 or Bind_2875 or Bind_3081 | -
L-Valine:2-oxoglutarate aminotransferase | 3-methyl-2-oxobutanoate + L-glutamate ⇌ L-valine zwitterion + 2-oxoglutarate | intracellular | 2.6.1.42, 2.6.1.6 | Bind_1139 or Bind_3545 | -
5,10-Methylenetetrahydrofolate:3-methyl-2-oxobutanoate hydroxymethyltransferase | (6R)-5,10-methylenetetrahydrofolate + H2O + 3-methyl-2-oxobutanoate ⇌ (6S)-5,6,7,8-tetrahydrofolate + 2-dehydropantoate | intracellular | 2.1.2.11 | Bind_3297 | -
L-aspartate 1-carboxy-lyase (beta-alanine-forming) | H(+) + L-aspartate(1-) ⇌ CO(2) + beta-alanine zwitterion | intracellular | 4.1.1.11, 4.1.1.15 | Bind_0514 | -
(R)-Pantoate:beta-alanine ligase (AMP-forming) | H(+) + diphosphate(3-) + AMP + (R)-pantothenate ⇌ beta-alanine zwitterion + ATP + (R)-pantoate | intracellular | 6.3.2.1 | Bind_1321 | -
Pantothenate amidohydrolase | H2O + (R)-pantothenate ⇌ beta-alanine zwitterion + (R)-pantoate | intracellular | 3.5.1.22 | Bind_1321 | -
N-[(R)-4'-Phosphopantothenoyl]-L-cysteine carboxy-lyase | H(+) + N-[(R)-4-phosphonatopantothenoyl]-L-cysteinate ⇌ CO(2) + D-pantetheine 4'-phosphate | intracellular | 4.1.1.36 | Bind_2910 | -
ATP:pantothenate 4'-phosphotransferase | H(+) + D-pantetheine 4'-phosphate + ADP ⇌ pantetheine + ATP | intracellular | 2.7.1.33, 2.7.1.34 | Bind_0241 | -
ATP:pantetheine-4'-phosphate adenylyltransferase | H(+) + ATP + D-pantetheine 4'-phosphate ⇌ diphosphate(3-) + 3'-dephospho-CoA(2-) | intracellular | 2.7.7.3 | Bind_2344 | -
ATP:dephospho-CoA 3'-phosphotransferase | H(+) + CoA + ADP ⇌ ATP + 3'-dephospho-CoA(2-) | intracellular | 2.7.1.24 | Bind_3197 | -
Dephospho-CoA nucleotidohydrolase | H2O + 3'-dephospho-CoA(2-) ⇌ 2 H(+) + AMP + D-pantetheine 4'-phosphate | intracellular | 3.6.1.9 | Bind_2344 | -
(R)-4'-Phosphopantothenate:L-cysteine ligase | H(+) + diphosphate(3-) + AMP + N-[(R)-4-phosphonatopantothenoyl]-L-cysteinate ⇌ ATP + (R)-4'-phosphopantothenate + L-cysteine zwitterion | intracellular | 6.3.2.5 | Bind_2910 | -
(R)-4'-Phosphopantothenate:L-cysteine ligase | (R)-4'-phosphopantothenate + L-cysteine zwitterion + CTP(3-) ⇌ H(+) + diphosphate(3-) + CMP + N-[(R)-4-phosphonatopantothenoyl]-L-cysteinate | intracellular | 6.3.2.5 | Bind_2910 | -
ATP:pantothenate 4'-phosphotransferase | H(+) + N-[(R)-4-phosphonatopantothenoyl]-L-cysteinate + ADP ⇌ ATP + N-[(R)-pantothenoyl]-L-cysteinate | intracellular | 2.7.1.33 | Bind_0241 | -
ATP:pantothenate 4'-phosphotransferase | H(+) + (R)-4'-phosphopantothenate + ADP ⇌ ATP + (R)-pantothenate | intracellular | 2.7.1.33 | Bind_0241 | -
CoA:apo-[acyl-carrier-protein] pantetheinephosphotransferase | CoA + apo-[acyl-carrier protein] ⇌ adenosine 3',5'-bisphosphate + holo-[acyl-carrier protein] | intracellular | 2.7.8.-, 2.7.8.7 | Bind_2443 or Bind_0849 | -

Genes: Bind_1139, Bind_3545, Bind_2717, Bind_2821, Bind_2875, Bind_3081, Bind_1554, Bind_2419, Bind_2420, Bind_1321, Bind_0514, Bind_3197, Bind_2443, Bind_0849, Bind_0241, Bind_2910, Bind_3297, Bind_2418, Bind_2344